Pathway: Carbon metabolism - Bactrocera dorsalis (oriental fruit fly)
KEGG pathway bdr01200
Organism: Bactrocera dorsalis (oriental fruit fly) (Eukaryotes > Animals > Insects > Diptera)
The steps and any description are KEGG's general ones. This genome's genes are matched to them by orthology.
Class: Pathway map

Carbon metabolism is the most basic aspect of life. This map presents an overall view of central carbon metabolism, where the number of carbons is shown for each compound denoted by a circle, excluding a cofactor (CoA, CoM, THF, or THMPT) that is replaced by an asterisk. The map contains carbon utilization pathways of glycolysis (map00010), pentose phosphate pathway (map00030), and citrate cycle (map00020), and six known carbon fixation pathways (map00710 and map00720) as well as some pathways of methane metabolism (map00680). The six carbon fixation pathways are: (1) reductive pentose phosphate cycle (Calvin cycle) in plants and cyanobacteria that perform oxygenic photosynthesis, (2) reductive citrate cycle in photosynthetic green sulfur bacteria and some chemolithoautotrophs, (3) 3-hydroxypropionate bi-cycle in photosynthetic green nonsulfur bacteria, two variants of 4-hydroxybutyrate pathways in Crenarchaeota called (4) hydroxypropionate-hydroxybutyrate cycle and (5) dicarboxylate-hydroxybutyrate cycle, and (6) reductive acetyl-CoA pathway in methanogenic bacteria.

## Pentose phosphate pathway (Pentose phosphate cycle) (module M00004, complete in this genome)
1. beta-D-Glucose 6-phosphate => D-Glucono-1,5-lactone 6-phosphate. beta-D-Glucose 6-phosphate + NADP+ <=> D-Glucono-1,5-lactone 6-phosphate + NADPH + H+ (R02736, EC 1.1.1.363, 1.1.1.49). Catalysed by glucose-6-phosphate 1-dehydrogenase: Zw (105231966). Alternatively: beta-D-Glucose 6-phosphate + NAD+ <=> D-Glucono-1,5-lactone 6-phosphate + NADH + H+ (R10907, EC 1.1.1.363). Catalysed by glucose-6-phosphate 1-dehydrogenase: Zw.
2. D-Glucono-1,5-lactone 6-phosphate => 6-Phospho-D-gluconate. D-Glucono-1,5-lactone 6-phosphate + H2O <=> 6-Phospho-D-gluconate (R02035, EC 3.1.1.31). Catalysed by 6-phosphogluconolactonase: 105228674.
3. 6-Phospho-D-gluconate => D-Ribulose 5-phosphate. 6-Phospho-D-gluconate + NADP+ <=> D-Ribulose 5-phosphate + CO2 + NADPH + H+ (R01528, EC 1.1.1.44). Catalysed by 6-phosphogluconate dehydrogenase: Pgd (105224335). Alternatively: 6-Phospho-D-gluconate + NAD+ <=> D-Ribulose 5-phosphate + CO2 + NADH + H+ (R10221, EC 1.1.1.343). Catalysed by 6-phosphogluconate dehydrogenase: Pgd.
4. D-Ribulose 5-phosphate <=> D-Xylulose 5-phosphate (R01529, EC 5.1.3.1). Catalysed by ribulose-phosphate 3-epimerase: Rpe (105230508).
5. From the product of step 3: D-Ribulose 5-phosphate <=> D-Ribose 5-phosphate. D-Ribose 5-phosphate <=> D-Ribulose 5-phosphate (R01056, EC 5.3.1.6). Catalysed by ribose 5-phosphate isomerase A: Rpi (105230177).
6. D-Ribose 5-phosphate + D-Xylulose 5-phosphate <=> Sedoheptulose 7-phosphate + D-Glyceraldehyde 3-phosphate. Sedoheptulose 7-phosphate + D-Glyceraldehyde 3-phosphate <=> D-Ribose 5-phosphate + D-Xylulose 5-phosphate (R01641, EC 2.2.1.1). Catalysed by transketolase: 105229143, 105233782.
7. Sedoheptulose 7-phosphate + D-Glyceraldehyde 3-phosphate <=> D-Erythrose 4-phosphate + D-Fructose 6-phosphate (R08575, EC 2.2.1.2). Catalysed by transaldolase: Taldo (105228163).
8. D-Erythrose 4-phosphate + D-Xylulose 5-phosphate <=> D-Fructose 6-phosphate + D-Glyceraldehyde 3-phosphate. D-Fructose 6-phosphate + D-Glyceraldehyde 3-phosphate <=> D-Erythrose 4-phosphate + D-Xylulose 5-phosphate (R01067, EC 2.2.1.1). Catalysed by transketolase: 105229143, 105233782.
9. D-Fructose 6-phosphate <=> alpha-D-Glucose 6-phosphate. alpha-D-Glucose 6-phosphate <=> D-Fructose 6-phosphate (R13199, EC 5.3.1.9). Catalysed by glucose-6-phosphate isomerase: Pgi (105228097).
10. alpha-D-Glucose 6-phosphate <=> beta-D-Glucose 6-phosphate (R02739, EC 5.3.1.9). Catalysed by glucose-6-phosphate isomerase: Pgi.

## Glycolysis (Embden-Meyerhof pathway), glucose => pyruvate (module M00001, complete in this genome)
1. alpha-D-Glucose => alpha-D-Glucose 6-phosphate. ATP + alpha-D-Glucose <=> ADP + alpha-D-Glucose 6-phosphate (R01786, EC 2.7.1.1). Catalysed by hexokinase: 105221945, Hex-A (105223186), 105224617. Alternatively: alpha-D-Glucose + ADP <=> alpha-D-Glucose 6-phosphate + AMP (R09085, EC 2.7.1.147). Catalysed by ADP-dependent glucokinase: 105224725.
2. alpha-D-Glucose 6-phosphate <=> D-Fructose 6-phosphate. Reaction R13199 (Pgi), as in step 9 of module M00004.
3. D-Fructose 6-phosphate => D-Fructose 1,6-bisphosphate. ATP + D-Fructose 6-phosphate <=> ADP + D-Fructose 1,6-bisphosphate (R00756, EC 2.7.1.11). Catalysed by 6-phosphofructokinase 1: 105224618, Pfk (105227281).
4. D-Fructose 1,6-bisphosphate <=> Glycerone phosphate + D-Glyceraldehyde 3-phosphate (R01068, EC 4.1.2.13). Catalysed by fructose-bisphosphate aldolase, class I: 105222413, Ald1 (105222990), 125777471.
5. Glycerone phosphate <=> D-Glyceraldehyde 3-phosphate. D-Glyceraldehyde 3-phosphate <=> Glycerone phosphate (R01015, EC 5.3.1.1). Catalysed by triosephosphate isomerase (TIM): Tpi (105231795).
6. D-Glyceraldehyde 3-phosphate <=> 3-Phospho-D-glyceroyl phosphate. D-Glyceraldehyde 3-phosphate + Orthophosphate + NAD+ <=> 3-Phospho-D-glyceroyl phosphate + NADH + H+ (R01061, EC 1.2.1.12). Catalysed by glyceraldehyde 3-phosphate dehydrogenase (phosphorylating): 105222232, Gapdh2 (105222960), 105228062.
7. 3-Phospho-D-glyceroyl phosphate <=> 3-Phospho-D-glycerate. ATP + 3-Phospho-D-glycerate <=> ADP + 3-Phospho-D-glyceroyl phosphate (R01512, EC 2.7.2.3). Catalysed by phosphoglycerate kinase: Pgk (105224404).
8. 3-Phospho-D-glycerate <=> 2-Phospho-D-glycerate. 2-Phospho-D-glycerate <=> 3-Phospho-D-glycerate (R01518, EC 5.4.2.11). Catalysed by 2,3-bisphosphoglycerate-dependent phosphoglycerate mutase: 105225803, 105233731, 105233732.
9. 2-Phospho-D-glycerate <=> Phosphoenolpyruvate. 2-Phospho-D-glycerate <=> Phosphoenolpyruvate + H2O (R00658, EC 4.2.1.11). Catalysed by enolase 1/2/3: Eno (105228768).
10. Phosphoenolpyruvate => Pyruvate. ATP + Pyruvate <=> ADP + Phosphoenolpyruvate (R00200, EC 2.7.1.40). Catalysed by pyruvate kinase: 105223402, 105224646, 105225963, 105227572.

## Citrate cycle (TCA cycle, Krebs cycle) (module M00009, complete in this genome)
1. Acetyl-CoA + Oxaloacetate <=> Citrate. Citrate + CoA <=> Acetyl-CoA + H2O + Oxaloacetate (R00351, EC 2.3.3.1). Catalysed by citrate synthase: 105227758, kdn (105232100).
2. Citrate => Isocitrate. Citrate <=> cis-Aconitate + H2O (R01325, EC 4.2.1.3). Catalysed by aconitate hydratase: 105222816, mAcon1 (105225387). Then: Isocitrate <=> cis-Aconitate + H2O (R01900, EC 4.2.1.3). Catalysed by aconitate hydratase: 105222816, mAcon1. Alternatively: Citrate <=> Isocitrate (R01324, EC 4.2.1.3). Catalysed by aconitate hydratase: 105222816, mAcon1.
3. Isocitrate => 2-Oxoglutarate. Isocitrate + NADP+ <=> Oxalosuccinate + NADPH + H+ (R01899, EC 1.1.1.42). Catalysed by isocitrate dehydrogenase: Idh (105224810). Then: Oxalosuccinate <=> 2-Oxoglutarate + CO2 (R00268, EC 1.1.1.42). Catalysed by isocitrate dehydrogenase: Idh. Alternatively: Isocitrate + NADP+ <=> 2-Oxoglutarate + CO2 + NADPH + H+ (R00267, EC 1.1.1.42). Catalysed by isocitrate dehydrogenase: Idh. Alternatively: Isocitrate + NAD+ <=> 2-Oxoglutarate + CO2 + NADH + H+ (R00709, EC 1.1.1.41). Catalysed by isocitrate dehydrogenase (NAD+): Idh3b (105222078), Idh3a (105222196), Idh3g (105231642).
4. 2-Oxoglutarate + Enzyme N6-(lipoyl)lysine => [Dihydrolipoyllysine-residue succinyltransferase] S-succinyldihydrolipoyllysine. 2-Oxoglutarate + Thiamin diphosphate <=> 3-Carboxy-1-hydroxypropyl-ThPP + CO2 (R00621, EC 1.2.4.2). Catalysed by 2-oxoglutarate dehydrogenase E1 component: Nc73EF (105232789). Then: 3-Carboxy-1-hydroxypropyl-ThPP + Enzyme N6-(lipoyl)lysine <=> [Dihydrolipoyllysine-residue succinyltransferase] S-succinyldihydrolipoyllysine + Thiamin diphosphate (R03316, EC 1.2.4.2). Catalysed by 2-oxoglutarate dehydrogenase E1 component: Nc73EF. Alternatively: 2-Oxoglutarate + Enzyme N6-(lipoyl)lysine <=> [Dihydrolipoyllysine-residue succinyltransferase] S-succinyldihydrolipoyllysine + CO2 (R01700, EC 1.2.4.2). Catalysed by 2-oxoglutarate dehydrogenase E1 component: Nc73EF.
5. [Dihydrolipoyllysine-residue succinyltransferase] S-succinyldihydrolipoyllysine => Succinyl-CoA + Enzyme N6-(dihydrolipoyl)lysine. Succinyl-CoA + Enzyme N6-(dihydrolipoyl)lysine <=> CoA + [Dihydrolipoyllysine-residue succinyltransferase] S-succinyldihydrolipoyllysine (R02570, EC 2.3.1.61). Catalysed by 2-oxoglutarate dehydrogenase E2 component (dihydrolipoamide succinyltransferase): 105226643.
6. Enzyme N6-(dihydrolipoyl)lysine => Enzyme N6-(lipoyl)lysine. Enzyme N6-(dihydrolipoyl)lysine + NAD+ <=> Enzyme N6-(lipoyl)lysine + NADH + H+ (R07618, EC 1.8.1.4). Catalysed by dihydrolipoyl dehydrogenase: 105224030.
7. Succinyl-CoA <=> Succinate. GTP + Succinate + CoA <=> GDP + Orthophosphate + Succinyl-CoA (R00432, EC 6.2.1.4). Catalysed by succinyl-CoA synthetase alpha subunit: 105224851, Scsalpha1 (105230114); succinyl-CoA synthetase beta subunit: ScsbetaG (105229750), ScsbetaA (105230850). Alternatively: ITP + Succinate + CoA <=> IDP + Orthophosphate + Succinyl-CoA (R00727, EC 6.2.1.4). Catalysed by succinyl-CoA synthetase alpha subunit: 105224851, Scsalpha1; succinyl-CoA synthetase beta subunit: ScsbetaG, ScsbetaA.
8. Succinate <=> Fumarate. Quinone + Succinate <=> Hydroquinone + Fumarate (R02164, EC 1.3.5.1). Catalysed by succinate dehydrogenase (ubiquinone) flavoprotein subunit: SdhA (105228669), 105228673; succinate dehydrogenase (ubiquinone) iron-sulfur subunit: SdhBL (105228335), SdhB (105230673); succinate dehydrogenase (ubiquinone) cytochrome b560 subunit: SdhC (105230269); succinate dehydrogenase (ubiquinone) membrane anchor subunit: SdhD (105226732).
9. Fumarate <=> (S)-Malate. (S)-Malate <=> Fumarate + H2O (R01082, EC 4.2.1.2). Catalysed by fumarate hydratase, class II: 105229360, 105233482.
10. (S)-Malate <=> Oxaloacetate. (S)-Malate + NAD+ <=> Oxaloacetate + NADH + H+ (R00342, EC 1.1.1.37). Catalysed by malate dehydrogenase: Mdh1 (105223756), 105232450; malate dehydrogenase: Mdh2 (105226003), 105227817, 105232353.

## Malonate semialdehyde pathway, propanoyl-CoA => acetyl-CoA (module M00013, complete in this genome)
1. Propanoyl-CoA => Propenoyl-CoA. Electron-transferring flavoprotein + Propanoyl-CoA <=> Reduced electron-transferring flavoprotein + Propenoyl-CoA (R04432, EC 1.3.8.1). Catalysed by butyryl-CoA dehydrogenase: Arc42 (105230446). Alternatively: Propanoyl-CoA + Oxygen <=> Propenoyl-CoA + Hydrogen peroxide (R12356, EC 1.3.3.6). Catalysed by acyl-CoA oxidase: 105224054, 105229168, 105229169, 105229192, 105230729, ACOX1 (105232148), Acox3 (105232343).
2. Propenoyl-CoA => 3-Hydroxypropionyl-CoA. 3-Hydroxypropionyl-CoA <=> Propenoyl-CoA + H2O (R03045, EC 4.2.1.17). Catalysed by enoyl-CoA hydratase: Echs1 (105232833).
3. 3-Hydroxypropionyl-CoA => 3-Hydroxypropanoate. 3-Hydroxypropanoate + CoA <=> 3-Hydroxypropionyl-CoA + H2O (R03158, EC 3.1.2.4). Catalysed by 3-hydroxyisobutyryl-CoA hydrolase: Hibch (105227029).
4. 3-Hydroxypropanoate => 3-Oxopropanoate. 3-Hydroxypropanoate + NAD+ <=> 3-Oxopropanoate + NADH + H+ (R01608, EC 1.1.1.59). Catalysed by 3-hydroxyisobutyrate/3-hydroxypropionate dehydrogenase: 105226223.
5. 3-Oxopropanoate => Acetyl-CoA. 3-Oxopropanoate + CoA + NAD+ <=> Acetyl-CoA + CO2 + NADH + H+ (R00705, EC 1.2.1.18, 1.2.1.27). Catalysed by malonate-semialdehyde dehydrogenase (acetylating) / methylmalonate-semialdehyde dehydrogenase: 105230362. Alternatively: 3-Oxopropanoate + CoA + NADP+ <=> Acetyl-CoA + CO2 + NADPH + H+ (R00706, EC 1.2.1.18). Catalysed by malonate-semialdehyde dehydrogenase (acetylating) / methylmalonate-semialdehyde dehydrogenase: 105230362.

## Glycine cleavage system (module M00621, complete in this genome)
1. Glycine + Lipoylprotein <=> [Protein]-S8-aminomethyldihydrolipoyllysine + CO2 (R03425, EC 1.4.4.2). Catalysed by glycine cleavage system P protein (glycine dehydrogenase): 105224599.
2. [Protein]-S8-aminomethyldihydrolipoyllysine + Tetrahydrofolate <=> Dihydrolipoylprotein + 5,10-Methylenetetrahydrofolate + Ammonia (R04125, EC 2.1.2.10). Catalysed by glycine cleavage system T protein (aminomethyltransferase): 105221952.
3. Dihydrolipoylprotein => Lipoylprotein. Dihydrolipoylprotein + NAD+ <=> Lipoylprotein + NADH + H+ (R03815, EC 1.8.1.4). Catalysed by dihydrolipoyl dehydrogenase: 105224030.
4. From the substrate of step 2: Glycine + Tetrahydrofolate => Ammonia + 5,10-Methylenetetrahydrofolate. Glycine + Tetrahydrofolate + NAD+ <=> 5,10-Methylenetetrahydrofolate + Ammonia + CO2 + NADH + H+ (R01221, EC 1.4.1.27). Catalysed by glycine cleavage system P protein (glycine dehydrogenase): 105224599; dihydrolipoyl dehydrogenase: 105224030; glycine cleavage system T protein (aminomethyltransferase): 105221952; glycine cleavage system H protein: ppl (105227979).

## Serine biosynthesis, glycerate-3P => serine (module M00020, complete in this genome)
1. 3-Phospho-D-glycerate => 3-Phosphonooxypyruvate. 3-Phospho-D-glycerate + NAD+ <=> 3-Phosphonooxypyruvate + NADH + H+ (R01513, EC 1.1.1.95). Catalysed by D-3-phosphoglycerate dehydrogenase / 2-oxoglutarate reductase: 105224950.
2. 3-Phosphonooxypyruvate => O-Phospho-L-serine. O-Phospho-L-serine + 2-Oxoglutarate <=> 3-Phosphonooxypyruvate + L-Glutamate (R04173, EC 2.6.1.52). Catalysed by phosphoserine aminotransferase: 105227571.
3. O-Phospho-L-serine => L-Serine. O-Phospho-L-serine + H2O <=> L-Serine + Orthophosphate (R00582, EC 3.1.3.3). Catalysed by phosphoserine phosphatase: aay (105225849).

## Reductive pentose phosphate cycle (Calvin cycle) (module M00165, partly present)
1. CO2 + D-Ribulose 1,5-bisphosphate => 3-Phospho-D-glycerate. Reaction R00024. No gene is listed for this step.
2. 3-Phospho-D-glycerate <=> 3-Phospho-D-glyceroyl phosphate. Reaction R01512 (Pgk), as in step 7 of module M00001.
3. 3-Phospho-D-glyceroyl phosphate <=> D-Glyceraldehyde 3-phosphate. Reaction R01061 (105222232, Gapdh2, 105228062), as in step 6 of module M00001.
4. D-Glyceraldehyde 3-phosphate <=> Glycerone phosphate. Reaction R01015 (Tpi), as in step 5 of module M00001.
5. D-Glyceraldehyde 3-phosphate + Glycerone phosphate <=> D-Fructose 1,6-bisphosphate. Reaction R01068 (105222413, Ald1, 125777471), as in step 4 of module M00001.
6. D-Fructose 1,6-bisphosphate => D-Fructose 6-phosphate. D-Fructose 1,6-bisphosphate + H2O <=> D-Fructose 6-phosphate + Orthophosphate (R00762, EC 3.1.3.11). Catalysed by fructose-1,6-bisphosphatase I: fbp (105232933).
7. D-Fructose 6-phosphate + D-Glyceraldehyde 3-phosphate <=> D-Erythrose 4-phosphate + D-Xylulose 5-phosphate. Reaction R01067 (105229143, 105233782), as in step 8 of module M00004.
8. D-Erythrose 4-phosphate + Glycerone phosphate => Sedoheptulose 1,7-bisphosphate. Sedoheptulose 1,7-bisphosphate <=> Glycerone phosphate + D-Erythrose 4-phosphate (R01829, EC 4.1.2.13). Catalysed by fructose-bisphosphate aldolase, class I: 105222413, Ald1, 125777471.
9. From the product of step 7: D-Erythrose 4-phosphate + D-Fructose 6-phosphate <=> Sedoheptulose 7-phosphate + D-Glyceraldehyde 3-phosphate. Reaction R08575 (Taldo), as in step 7 of module M00004.
10. From the product of step 8: Sedoheptulose 1,7-bisphosphate => Sedoheptulose 7-phosphate. Reaction R01845. No gene is listed for this step.
11. Sedoheptulose 7-phosphate + D-Glyceraldehyde 3-phosphate <=> D-Ribose 5-phosphate + D-Xylulose 5-phosphate. Reaction R01641 (105229143, 105233782), as in step 6 of module M00004.
12. D-Ribose 5-phosphate <=> D-Ribulose 5-phosphate. Reaction R01056 (Rpi), as in step 5 of module M00004.
13. From the product of step 11: D-Xylulose 5-phosphate <=> D-Ribulose 5-phosphate. Reaction R01529 (Rpe), as in step 4 of module M00004.
14. D-Ribulose 5-phosphate => D-Ribulose 1,5-bisphosphate. Reaction R01523. No gene is listed for this step.

## Photorespiration (module M00532, partly present)
1. D-Ribulose 1,5-bisphosphate => 2-Phosphoglycolate + 3-Phospho-D-glycerate. Reaction R03140. No gene is listed for this step.
2. 2-Phosphoglycolate => Glycolate. 2-Phosphoglycolate + H2O <=> Glycolate + Orthophosphate (R01334, EC 3.1.3.18). Catalysed by phosphoglycolate phosphatase: 105224024, 105224025, 105224026, 105224028, 125775335.
3. Glycolate + Oxygen <=> Glyoxylate + Hydrogen peroxide (R00475, EC 1.1.3.15). Catalysed by (S)-2-hydroxy-acid oxidase: Hao (105222327).
4. Hydrogen peroxide => Oxygen. 2 Hydrogen peroxide <=> Oxygen + 2 H2O (R00009, EC 1.11.1.6). Catalysed by catalase: 105227717.
5. From the product of step 3: Glyoxylate + L-Glutamate => 2-Oxoglutarate + Glycine. Glycine + 2-Oxoglutarate <=> Glyoxylate + L-Glutamate (R00372, EC 2.6.1.44). Catalysed by alanine-glyoxylate transaminase / (R)-3-amino-2-methylpropionate-pyruvate transaminase: 105227212; alanine-glyoxylate transaminase / serine-glyoxylate transaminase / serine-pyruvate transaminase: 125777877, 125777878.
- Alternative to step 5: Glyoxylate => Glycine. L-Alanine + Glyoxylate <=> Pyruvate + Glycine (R00369, EC 2.6.1.44). Catalysed by alanine-glyoxylate transaminase / (R)-3-amino-2-methylpropionate-pyruvate transaminase: 105227212; alanine-glyoxylate transaminase / serine-glyoxylate transaminase / serine-pyruvate transaminase: 125777877, 125777878.
6. Glycine => L-Serine. 5,10-Methylenetetrahydrofolate + Glycine + H2O <=> Tetrahydrofolate + L-Serine (R00945, EC 2.1.2.1). Catalysed by glycine hydroxymethyltransferase: Shmt (105222766).
7. L-Serine + Glyoxylate <=> Hydroxypyruvate + Glycine (R00588, EC 2.6.1.45). Catalysed by alanine-glyoxylate transaminase / serine-glyoxylate transaminase / serine-pyruvate transaminase: 125777877, 125777878.
8. Hydroxypyruvate => D-Glycerate. Reaction R01388 or R01392. No gene is listed for this step.
9. D-Glycerate => 3-Phospho-D-glycerate. Reaction R01514. No gene is listed for this step.
10. From the product of step 7: Glycine => Ammonia. Reaction R01221 (105224599, 105224030, 105221952, ppl), as in step 4 of module M00621.

## Further reactions
- Crotonoyl-CoA <=> (S)-3-Hydroxybutanoyl-CoA. (S)-3-Hydroxybutanoyl-CoA <=> Crotonoyl-CoA + H2O (R03026, EC 4.2.1.17). Catalysed by enoyl-CoA hydratase: Echs1.
- Acetoacetyl-CoA <=> Acetyl-CoA. 2 Acetyl-CoA <=> CoA + Acetoacetyl-CoA (R00238, EC 2.3.1.9). Catalysed by acetyl-CoA C-acetyltransferase: 105225329, 105225558, Acat2 (105232621).
- Pyruvate => Oxaloacetate. ATP + Pyruvate + HCO3- <=> ADP + Orthophosphate + Oxaloacetate (R00344, EC 6.4.1.1). Catalysed by pyruvate carboxylase: PCB (105222325).
- D-Glycerate => 2-Phospho-D-glycerate. D-Glycerate + ATP <=> 2-Phospho-D-glycerate + ADP (R08572, EC 2.7.1.165). Catalysed by glycerate 2-kinase: 105225112.
- Oxaloacetate <=> L-Aspartate. L-Aspartate + 2-Oxoglutarate <=> Oxaloacetate + L-Glutamate (R00355, EC 2.6.1.1). Catalysed by aspartate aminotransferase, cytoplasmic: Got1 (105226480); aspartate aminotransferase, mitochondrial: 105224405, 105224406.
- Pyruvate <=> L-Alanine. L-Alanine + 2-Oxoglutarate <=> Pyruvate + L-Glutamate (R00258, EC 2.6.1.2). Catalysed by alanine transaminase: 105224377.
- Acetate => Acetyl-CoA. ATP + Acetate + CoA <=> AMP + Diphosphate + Acetyl-CoA (R00235, EC 6.2.1.1). Catalysed by acetyl-CoA synthetase: AcCoAS (105227980).
- (S)-Malate <=> Pyruvate + CO2. (S)-Malate + NADP+ <=> Pyruvate + CO2 + NADPH + H+ (R00216, EC 1.1.1.40). Catalysed by malate dehydrogenase (oxaloacetate-decarboxylating)(NADP+): Men-b (105225827), Men (105234168).
- D-Ribose 5-phosphate <=> 5-Phospho-alpha-D-ribose 1-diphosphate. ATP + D-Ribose 5-phosphate <=> AMP + 5-Phospho-alpha-D-ribose 1-diphosphate (R01049, EC 2.7.6.1). Catalysed by ribose-phosphate pyrophosphokinase: Prps (105225599).
- 2-Oxoglutarate <=> L-Glutamate. L-Glutamate + NADP+ + H2O <=> 2-Oxoglutarate + Ammonia + NADPH + H+ (R00248, EC 1.4.1.3). Catalysed by glutamate dehydrogenase (NAD(P)+): Gdh (105222926), bb8 (105224061).
- Pyruvate => Acetyl-CoA. Pyruvate + CoA + NAD+ <=> Acetyl-CoA + CO2 + NADH + H+ (R00209, EC 1.2.1.104). Catalysed by pyruvate dehydrogenase E1 component subunit alpha: 105232199, 105232200; pyruvate dehydrogenase E1 component subunit beta: Pdhb (105225832); dihydrolipoyl dehydrogenase: 105224030; pyruvate dehydrogenase E2 component (dihydrolipoyllysine-residue acetyltransferase): 105228741.
- Butanoyl-CoA => Crotonoyl-CoA. Butanoyl-CoA + FAD <=> FADH2 + Crotonoyl-CoA (R01175, EC 1.3.3.6, 1.3.8.1). Catalysed by acyl-CoA oxidase: 105224054, 105229168, 105229169, 105229192, 105230729, ACOX1, Acox3; butyryl-CoA dehydrogenase: Arc42.
- 2-Oxoglutarate => Succinyl-CoA. 2-Oxoglutarate + CoA + NAD+ <=> Succinyl-CoA + CO2 + NADH + H+ (R08549, EC 1.2.1.105). Catalysed by 2-oxoglutarate dehydrogenase E1 component: Nc73EF; dihydrolipoyl dehydrogenase: 105224030; 2-oxoglutarate dehydrogenase E2 component (dihydrolipoamide succinyltransferase): 105226643.
- alpha-D-Glucose 6-phosphate <=> beta-D-Fructose 6-phosphate (R02740, EC 5.3.1.9). Catalysed by glucose-6-phosphate isomerase: Pgi.
- L-Serine => Ammonia + Pyruvate. L-Serine <=> Pyruvate + Ammonia (R00220, EC 4.3.1.19). Catalysed by threonine dehydratase: 105227647, 125775327.
- Formaldehyde => Formate. S-Formylglutathione + H2O <=> Formate + Glutathione (R00527, EC 3.1.2.12). Catalysed by S-formylglutathione hydrolase: 105230953.
- Formaldehyde => Formate. S-(Hydroxymethyl)glutathione + NAD+ <=> S-Formylglutathione + NADH + H+ (R06983, EC 1.1.1.284). Catalysed by S-(hydroxymethyl)glutathione dehydrogenase / alcohol dehydrogenase: Fdh (105230943).

## Modules complete in this genome
- Serine biosynthesis, glycerate-3P => serine (M00020)
- Citrate cycle, first carbon oxidation, oxaloacetate => 2-oxoglutarate (M00010)
- Citrate cycle, second carbon oxidation, 2-oxoglutarate => oxaloacetate (M00011)
- Glycolysis, core module involving three-carbon compounds (M00002)
- Pentose phosphate pathway (Pentose phosphate cycle) (M00004)
- PRPP biosynthesis, ribose-5P => PRPP (M00005)
- Pentose phosphate pathway, oxidative phase, glucose-6P => ribulose-5P (M00006)
- Glycolysis (Embden-Meyerhof pathway), glucose => pyruvate (M00001)
- Pentose phosphate pathway, non-oxidative phase, fructose-6P => ribose-5P (M00007)
- Citrate cycle (TCA cycle, Krebs cycle) (M00009)
- Malonate semialdehyde pathway, propanoyl-CoA => acetyl-CoA (M00013)
- Glycine cleavage system (M00621)
- Pyruvate oxidation, pyruvate => acetyl-CoA (M00307)
